Cardiolipin Biosynthesis CL(10:0/i-14:0/i-16:0/i-21:0) (SMP0181306, PW182998)

Organism: Homo sapiens
Category: Metabolic

Summary:
Cardiolipin (CL) is an important component of the inner mitochondrial membrane where it constitutes about 20% of the total lipid composition. It is essential for the optimal function of numerous enzymes that are involved in mitochondrial energy metabolism (Wikipedia). Cardiolipin biosynthesis occurs mainly in the mitochondria, but there also exists an alternative synthesis route for CDP-diacylglycerol that takes place in the endoplasmic reticulum. This second route may supplement this pathway. All membrane-localized enzymes are coloured dark green in the image. First, dihydroxyacetone phosphate (or glycerone phosphate) from glycolysis is used by the cytosolic enzyme glycerol-3-phosphate dehydrogenase [NAD(+)] to synthesize sn-glycerol 3-phosphate. Second, the mitochondrial outer membrane enzyme glycerol-3-phosphate acyltransferase esterifies an acyl-group to the sn-1 position of sn-glycerol 3-phosphate to form 1-acyl-sn-glycerol 3-phosphate (lysophosphatidic acid or LPA). Third, the enzyme 1-acyl-sn-glycerol-3-phosphate acyltransferase converts LPA into phosphatidic acid (PA or 1,2-diacyl-sn-glycerol 3-phosphate) by esterifying an acyl-group to the sn-2 position of the glycerol backbone. PA is then transferred to the inner mitochondrial membrane to continue cardiolipin synthesis. Fourth, magnesium-dependent phosphatidate cytidylyltransferase catalyzes the conversion of PA into CDP-diacylglycerol. Fifth, CDP-diacylglycerol--glycerol-3-phosphate 3-phosphatidyltransferase synthesizes phosphatidylglycerophosphate (PGP). Sixth, phosphatidylglycerophosphatase and protein-tyrosine phosphatase dephosphorylates PGP to form phosphatidylglycerol (PG). Last, cardiolipin synthase catalyzes the synthesis of cardiolipin by transferring a phosphatidyl group from a second CDP-diacylglycerol to PG. It requires a divalent metal cation cofactor.

Proteins:
Glycerol-3-phosphate dehydrogenase [NAD(+)], cytoplasmic (GPD1, P21695); 1-Acyl-sn-glycerol-3-phosphate acyltransferase epsilon (AGPAT5, Q9NUQ2); Phosphatidate cytidylyltransferase 2 (CDS2, O95674); CDP-diacylglycerol--glycerol-3-phosphate 3-phosphatidyltransferase, mitochondrial (PGS1, Q32NB8); Phosphatidylglycerophosphatase and protein-tyrosine phosphatase 1 (PTPMT1, Q8WUK0); Cardiolipin synthase (CRLS1, Q9UJA2); Glycerol-3-phosphate acyltransferase

Genes in the diagram:
GPAM

Metabolites:
CDP-DG(i-16:0/i-21:0); Coenzyme A; Cytidine monophosphate; Cytidine triphosphate; Decanoyl-CoA; Dihydroxyacetone phosphate; Glycerol 3-phosphate; Hydrogen Ion; Isotetradecanoyl-CoA; LysoPA(10:0/0:0); NAD; NADH; PA(10:0/i-14:0); PG(16:0/16:0); Phosphate; Pyrophosphate; Water

Reactions among these elements:
1. Dihydroxyacetone phosphate + NADH => Glycerol 3-phosphate + NAD; enzyme: Glycerol-3-phosphate dehydrogenase [NAD(+)], cytoplasmic (GPD1)
2. Decanoyl-CoA + Glycerol 3-phosphate => Coenzyme A + LysoPA(10:0/0:0); enzyme: Glycerol-3-phosphate acyltransferase (GPAM), glycerol-3-phosphate acyltransferase
3. LysoPA(10:0/0:0) + Isotetradecanoyl-CoA => Coenzyme A + PA(10:0/i-14:0); enzyme: 1-Acyl-sn-glycerol-3-phosphate acyltransferase epsilon

References:
PMID 16678169, PMID 21173190, PMID 22409430, PMID 18238778, PMID 24549054, PMID 7772607, PMID 14702039, PMID 17974005